One subsystem of G61_carveme (liaochen1988/Deep_learning_metabolomics_Sergei), a genome-scale metabolic model of an organism or community that the file does not name: 18 reactions and 14 genes.
The model file names no subsystems; reactions are grouped by the subsystem or pathway that their identifiers have in BiGG, VMH, KEGG or MetaCyc, so a group may be only a fragment of its pathway.

reaction | equation | compartment | EC | gene rule | PMID
Enolase | D-Glycerate 2-phosphate <=> H2O + Phosphoenolpyruvate | cytosol | 4.2.1.11 | GCOGNHGI_01767 | -
Aldose 1-epimerase (glucose) | D-Glucose (glc__bD_c) <=> D-Glucose (glc__D_c) | cytosol | - | GCOGNHGI_00243 | -
GalMr_2 | Alpha D-glucose <=> D-Glucose | cytosol | - | - | -
Hexokinase (D-glucose:ATP) | ATP + D-Glucose => ADP + D-Glucose 6-phosphate + H+ | cytosol | 2.7.1.1, 2.7.1.2 | GCOGNHGI_00256 or GCOGNHGI_01494 | -
Glucose-6-phosphate phosphatase | D-Glucose 6-phosphate + H2O => D-Glucose + Phosphate | cytosol | 3.1.3.58, 3.1.3.9 | GCOGNHGI_01521 | -
Glucokinase | ATP + D-Glucose => ADP + Beta D glucose 6 phosphate + H+ | cytosol | - | - | -
Glucose 6 phosphate isomerase | Beta D glucose 6 phosphate <=> D-Fructose 6-phosphate | cytosol | 5.3.1.9 | - | -
Phosphofructokinase | ATP + D-Fructose 6-phosphate => ADP + D-Fructose 1,6-bisphosphate + H+ | cytosol | 2.7.1.11 | GCOGNHGI_01966 | -
Fructose-bisphosphate aldolase | D-Fructose 1,6-bisphosphate <=> Dihydroxyacetone phosphate + Glyceraldehyde 3-phosphate | cytosol | 4.1.2.13 | - | -
Triose-phosphate isomerase | Dihydroxyacetone phosphate <=> Glyceraldehyde 3-phosphate | cytosol | 5.3.1.1 | GCOGNHGI_00700 | -
Glyceraldehyde-3-phosphate dehydrogenase | Glyceraldehyde 3-phosphate + Nicotinamide adenine dinucleotide + Phosphate <=> 3-Phospho-D-glyceroyl phosphate + H+ + Nicotinamide adenine dinucleotide - reduced | cytosol | 1.2.1.12, 1.2.1.59 | - | -
Phosphoglycerate kinase | 3-Phospho-D-glycerate + ATP <=> 3-Phospho-D-glyceroyl phosphate + ADP | cytosol | 2.7.2.3 | GCOGNHGI_00700 | -
Fructose-bisphosphatase | D-Fructose 1,6-bisphosphate + H2O => D-Fructose 6-phosphate + Phosphate | cytosol | 3.1.3.11 | GCOGNHGI_01640 | -
L-lactate dehydrogenase | L-Lactate + Nicotinamide adenine dinucleotide <=> H+ + Nicotinamide adenine dinucleotide - reduced + Pyruvate | cytosol | 1.1.1.27 | GCOGNHGI_00278 | -
Pyruvate dehydrogenase | Coenzyme A + Nicotinamide adenine dinucleotide + Pyruvate => Acetyl-CoA + CO2 + Nicotinamide adenine dinucleotide - reduced | cytosol | 1.2.1.51, 1.2.4.1, 1.8.1.4, 2.3.1.12 | GCOGNHGI_00060 | -
Phosphoglycerate mutase | D-Glycerate 2-phosphate <=> 3-Phospho-D-glycerate | cytosol | 5.4.2.1, 5.4.2.11, 5.4.2.12 | GCOGNHGI_00852 or GCOGNHGI_01445 | -
1,4-alpha-glucan branching enzyme (glycogen -> bglycogen) | Glycogen C6H10O5 => Branching glycogen | cytosol | 2.4.1.18 | GCOGNHGI_00886 | -
Glycogen debranching enzyme (bglycogen -> glycogen) | Branching glycogen => Glycogen C6H10O5 | cytosol | 2.4.1.18 | GCOGNHGI_00869 | -

Subsystem: Glycolysis / Gluconeogenesis